Tryptophan metabolism in Streptococcus oralis SK610
Subsystem of AGORA2 Streptococcus oralis SK610, a genome-scale metabolic model of Streptococcus oralis SK610, version 2.01. It holds 14 reactions and 19 genes.

- 5-hydroxy-L-tryptophan + H+ → CO2 + Serotonin in the cytosol. 5-Hydroxy-L-Tryptophan Decarboxy-Lyase (EC 4.1.1.28), encoded by WP_000058164.1 or HMPREF1115_RS07715. MetaNetX MNXR95078.
- 5-hydroxykynurenine + H+ → 5-Hydroxykynurenamine + CO2 in the cytosol. 5-Hydroxykynurenamine Decarboxy-Lyase (EC 4.1.1.28), encoded by WP_000058164.1 or HMPREF1115_RS07715. MetaNetX MNXR279.
- 2 Acetyl-CoA ⇌ Acetoacetyl-CoA + CoA in the cytosol. Acetyl Coenzyme A C-Acetyltransferase (EC 2.3.1.9), encoded by HMPREF1115_RS06320 or (HMPREF1115_RS06320 or WP_002882248.1). Rhea 21039; KEGG R00238; MetaNetX MNXR95194.
- chorismate + L-glutamine → anthranilate + L-glutamate + H+ + Pyruvate in the cytosol. anthranilate synthase (EC 4.1.3.27), encoded by 1095741.3.134_1.peg or 1095741.3.135_2.peg. MetaNetX MNXR32743.
- anthranilate + 5-Phospho-alpha-D-ribose 1-diphosphate → Diphosphate + N-(5-Phospho-D-ribosyl)anthranilate in the cytosol. anthranilate phosphoribosyltransferase (EC 2.4.2.18), encoded by 1095741.3.136_5.peg. MetaNetX MNXR68365.
- N-(5-Phospho-D-ribosyl)anthranilate ⇌ 1-(2-Carboxyphenylamino)-1-deoxy-D-ribulose 5-phosphate in the cytosol. phosphoribosylanthranilate isomerase (EC 5.3.1.24), encoded by 1095741.3.138_6.peg. MetaNetX MNXR4422.
- 1-(2-Carboxyphenylamino)-1-deoxy-D-ribulose 5-phosphate + H+ → C-(3-Indolyl)-glycerol 3-phosphate + CO2 + H2O in the cytosol. indole-3-glycerol-phosphate synthase (EC 4.1.1.48), encoded by 1095741.3.137_9.peg. MetaNetX MNXR3091.
- C-(3-Indolyl)-glycerol 3-phosphate + L-serine → Glyceraldehyde 3-phosphate + H2O + L-tryptophan in the cytosol. tryptophan synthase (indoleglycerol phosphate) (EC 4.2.1.20), encoded by 1095741.3.133_11.peg or 1095741.3.139_11.peg or 1095741.3.140_10.peg. MetaNetX MNXR7565.
- C-(3-Indolyl)-glycerol 3-phosphate ⇌ Glyceraldehyde 3-phosphate + Indole in the cytosol. (1S,2R)-1-C-(indol-3-yl)glycerol 3-phosphate (EC 4.2.1.20), encoded by HMPREF1115_RS03015 and (HMPREF1115_RS0102000 or HMPREF1115_RS03010). MetaNetX MNXR9546.
- Indole + L-serine → H2O + L-tryptophan in the cytosol. tryptophan synthase (indole) (EC 4.2.1.122, 4.2.1.20), encoded by (HMPREF1115_RS03010 or HMPREF1115_RS0102000) and HMPREF1115_RS03015.
- H+ + L-tryptophan → CO2 + Tryptamine in the cytosol. L-Tryptophan Decarboxy-Lyase (EC 4.1.1.28), encoded by WP_000058164.1 or HMPREF1115_RS07715. Rhea 30342; KEGG R00685; MetaNetX MNXR101250.
- chorismate + Ammonium → anthranilate + H2O + H+ + Pyruvate in the cytosol. anthranilate synthase 2 (EC 4.1.3.27), encoded by HMPREF1115_RS02990 and HMPREF1115_RS02985. MetaNetX MNXR81688.
- 5-(beta-Formylethyl)-4,6-dihydroxypicolinate + H2O + NADP+ ⇌ 5-(beta-Carboxyethyl)-4,6-dihydroxypicolinate + 2 H+ + NADPH in the cytosol. 5-(2-Formylethyl)-4,6-dihydroxypicolinate: NADP+ Oxidoreductase, encoded by HMPREF1115_RS07200 or WP_000542494.1.
- 5-(beta-Formylethyl)-4,6-dihydroxypicolinate + H2O + NAD+ ⇌ 5-(beta-Carboxyethyl)-4,6-dihydroxypicolinate + 2 H+ + NADH in the cytosol. 5-(2-Formylethyl)-4,6-dihydroxypicolinate: NAD+ Oxidoreductase, encoded by HMPREF1115_RS07200 or WP_000542494.1.

Genes: WP_000058164.1, HMPREF1115_RS07715, HMPREF1115_RS06320, WP_002882248.1, 1095741.3.136_5.peg, 1095741.3.134_1.peg, 1095741.3.135_2.peg, HMPREF1115_RS02990, HMPREF1115_RS02985, HMPREF1115_RS07200, WP_000542494.1, 1095741.3.137_9.peg, 1095741.3.138_6.peg, 1095741.3.133_11.peg, 1095741.3.139_11.peg, 1095741.3.140_10.peg, HMPREF1115_RS03010, HMPREF1115_RS0102000, HMPREF1115_RS03015